Arginine and proline metabolism in an organism or community that the file does not name
Subsystem of ModelinRefCondition_e4p (SystemsBioinformatics/cbmpy), a genome-scale metabolic model of an organism or community that the file does not name. It holds 34 reactions.
The model file names no subsystems; reactions are grouped by the subsystem or pathway that their identifiers have in BiGG, VMH, KEGG or MetaCyc, so a group may be only a fragment of its pathway.

reaction | equation | compartment | EC | gene rule | PMID
L-hydroxyproline reductase (NADP) | 2 H+ + Nicotinamide adenine dinucleotide phosphate - reduced + L-1-Pyrroline-3-hydroxy-5-carboxylate <-> Nicotinamide adenine dinucleotide phosphate + trans-4-Hydroxy-L-proline | cytosol | 1.5.1.12, 1.5.1.2 | - | -
L-hydroxyproline reductase (NAD) | 2 H+ + Nicotinamide adenine dinucleotide - reduced + L-1-Pyrroline-3-hydroxy-5-carboxylate <-> Nicotinamide adenine dinucleotide + trans-4-Hydroxy-L-proline | cytosol | 1.5.1.12, 1.5.1.2 | - | -
L-Proline,2-oxoglutarate:oxygen oxidoreductase (4-hydroxylating) (ER) | O2 + L-Proline + 2-Oxoglutarate <-> Succinate + CO2 + trans-4-Hydroxy-L-proline | cytosol | 1.14.11, 1.14.11.2 | - | -
Carbamate kinase | ATP + CO2 + Ammonium -> ADP + 2 H+ + Carbamoyl phosphate | cytosol | - | - | -
ornithine carbamoyltransferase | Carbamoyl phosphate + Ornithine <-> H+ + Phosphate + L-Citrulline | cytosol | 2.1.3.3 | - | -
argininosuccinate synthase | ATP + L-Aspartate + L-Citrulline -> H+ + Diphosphate + AMP + N(omega)-(L-Arginino)succinate | cytosol | 6.3.4.5 | - | -
argininosuccinate lyase | N(omega)-(L-Arginino)succinate <-> Fumarate + L-Arginine | cytosol | 4.3.2.1 | - | -
arginine decarboxylase | H+ + L-Arginine -> CO2 + Agmatine | cytosol | 4.1.1.19 | - | -
agmatinase | H2O + Agmatine -> Putrescine + Urea | cytosol | 3.5.3.11 | - | -
spermidine synthase | Putrescine + S-Adenosylmethioninamine -> H+ + 5-Methylthioadenosine + Spermidine | cytosol | 2.5.1.16 | - | -
5'-methylthioadenosine phosphorylase | Phosphate + 5-Methylthioadenosine -> Adenine + 5-Methylthio-5-deoxy-D-ribose 1-phosphate | cytosol | 2.4.2.28 | - | -
5-methylthioribose-1-phosphate isomerase | 5-Methylthio-5-deoxy-D-ribose 1-phosphate -> 5-Methylthio-5-deoxy-D-ribulose 1-phosphate | cytosol | 5.3.1.23 | - | -
amidase | H2O + 4-Guanidinobutanamide -> Ammonium + 4-Guanidinobutanoate | cytosol | 3.5.1.4 | - | -
4 Guanidinobutanoate | 4-Guanidinobutanal + Nicotinamide adenine dinucleotide + H2O <-> 4-Guanidinobutanoate + Nicotinamide adenine dinucleotide - reduced + H+ | cytosol | 1.2.1.54 | - | -
4-Guanidinobutanoate amidinohydrolase | 4-Guanidinobutanoate + H2O -> 4-Aminobutanoate + Urea | cytosol | 3.5.3.7 | - | -
4-aminobutyrate transaminase | 4-Aminobutanoate + 2-Oxoglutarate -> L-Glutamate + Succinic semialdehyde | cytosol | 2.6.1.19 | - | -
N-acetylglutamate synthase | Acetyl-CoA + L-Glutamate -> H+ + N-Acetyl-L-glutamate + Coenzyme A | cytosol | 2.3.1.1 | - | -
acetylglutamate kinase | ATP + N-Acetyl-L-glutamate -> ADP + N-Acetyl-L-glutamyl 5-phosphate | cytosol | 2.7.2.8 | - | -
N-acetyl-g-glutamyl-phosphate reductase | Nicotinamide adenine dinucleotide phosphate + Phosphate + N-Acetyl-L-glutamate 5-semialdehyde <-> H+ + Nicotinamide adenine dinucleotide phosphate - reduced + N-Acetyl-L-glutamyl 5-phosphate | cytosol | 1.2.1.38 | - | -
acetylornithine transaminase | N2-Acetyl-L-ornithine + 2-Oxoglutarate <-> L-Glutamate + N-Acetyl-L-glutamate 5-semialdehyde | cytosol | 2.6.1.11 | - | -
glutamate 5-kinase | ATP + L-Glutamate -> ADP + L-Glutamate 5-phosphate | cytosol | 2.7.2.11 | - | -
glutamate-5-semialdehyde dehydrogenase | H+ + Nicotinamide adenine dinucleotide phosphate - reduced + L-Glutamate 5-phosphate -> Nicotinamide adenine dinucleotide phosphate + Phosphate + L-Glutamate 5-semialdehyde | cytosol | 1.2.1.41 | - | -
L-glutamate 5-semialdehyde dehydratase (spontaneous) | L-Glutamate 5-semialdehyde -> H+ + H2O + 1-Pyrroline-5-carboxylate | cytosol | - | - | -
pyrroline-5-carboxylate reductase(nadph) | 2 H+ + Nicotinamide adenine dinucleotide phosphate - reduced + 1-Pyrroline-5-carboxylate -> Nicotinamide adenine dinucleotide phosphate + L-Proline | cytosol | 1.5.1.2 | - | -
Proline dehydrogenase | Flavin adenine dinucleotide oxidized [cytosol] + L-Proline [cytosol] -> H+ [cytosol] + FADH2 [extracellular space] + 1-Pyrroline-5-carboxylate [cytosol] | several | 1.5.-.-, 1.5.99.8 | - | -
1-pyrroline-5-carboxylate dehydrogenase | Nicotinamide adenine dinucleotide + 2 H2O + 1-Pyrroline-5-carboxylate -> H+ + Nicotinamide adenine dinucleotide - reduced + L-Glutamate | cytosol | 1.2.1.88, 1.5.1.12 | - | -
pyrroline-5-carboxylate reductase(nadh) | 2 H+ + Nicotinamide adenine dinucleotide - reduced + 1-Pyrroline-5-carboxylate -> Nicotinamide adenine dinucleotide + L-Proline | cytosol | 1.5.1.2, 1.5.99.8 | - | -
N4-Acetylaminobutanal_NAD+ oxidoreductase | Nicotinamide adenine dinucleotide + H2O + N4-Acetylaminobutanal -> 2 H+ + Nicotinamide adenine dinucleotide - reduced + 4-Acetamidobutanoate | cytosol | 1.2.1.3 | - | -
ornithine transaminase | 2-Oxoglutarate + Ornithine -> L-Glutamate + L-Glutamate 5-semialdehyde | cytosol | 2.6.1.13 | - | -
Aminobutyraldehyde dehydrogenase | Nicotinamide adenine dinucleotide + H2O + 4-Aminobutanal -> 2 H+ + Nicotinamide adenine dinucleotide - reduced + 4-Aminobutanoate | cytosol | 1.2.1.-, 1.2.1.19, 1.2.1.3 | - | -
adenosylmethionine decarboxylase | H+ + S-Adenosyl-L-methionine -> CO2 + S-Adenosylmethioninamine | cytosol | 4.1.1.50 | - | -
carbamoyl-phosphate synthase (glutamine-hydrolysing) | 2 ATP + H2O + Bicarbonate + L-Glutamine -> 2 ADP + 2 H+ + Phosphate + L-Glutamate + Carbamoyl phosphate | cytosol | 6.3.5.5 | - | -
L-1-pyrroline-3-hydroxy-5-carboxylate dehydrogenase | Nicotinamide adenine dinucleotide + 2 H2O + L-1-Pyrroline-3-hydroxy-5-carboxylate -> H+ + Nicotinamide adenine dinucleotide - reduced + L-erythro-4-Hydroxyglutamate | cytosol | 1.2.1.88, 1.5.1, 1.5.1.12 | - | -
L-erythro-4-Hydroxyglutamate_2-oxoglutarate aminotransferase | 2-Oxoglutarate + L-erythro-4-Hydroxyglutamate -> L-Glutamate + 4-Hydroxy-2-oxoglutarate | cytosol | 2.6.1.23 | - | -